37734.92 (emmamglass/PATHGENN): Streptomycin biosynthesis
Organism: Enterococcus casseliflavus
4 reactions and 17 genes.
The model file names no subsystems; reactions are grouped by the subsystem or pathway that their identifiers have in BiGG, VMH, KEGG or MetaCyc, so a group may be only a fragment of its pathway.
Gene identifiers with a prefix, such as vhl:BME96_16225, appear to be sequence matches in KEGG and can belong to other species.

1. Hexokinase, EC 2.7.1.1, 2.7.1.2
   D-Glucose + ATP <-> ADP + H+ + D-glucose-6-phosphate  (cytosol)
   Genes: vhl:BME96_16225 or pkt:AT984_10380 or lua:D4A81_11500 or upv:EJN92_03410 or rgu:A4W93_04245 or ljo:LJ_0195 or spik:EXU85_08220 or jas:FJQ89_01375 or vne:CFK40_04740 or masy:DPH57_25640 or ecas:ECBG_01852 or myl:C3E77_01360 or rix:RO1_11970

2. Dtdp-Glucose 4,6-Dehydratase, EC 4.2.1.46
   dTDPglucose -> dTDP-4-oxo-6-deoxy-D-glucose + H2O  (cytosol)
   Genes: mfz:AOB57_010525

3. Myo-Inositol-1(Or 4)-Monophosphatase, EC 3.1.3.25
   Inositol 3-phosphate + H2O -> Phosphate + L-Inositol  (cytosol)
   Genes: eat:EAT1b_2794 or ecas:ECBG_02166

4. myo-Inositol:NAD+ 2-oxidoreductase, EC 1.1.1.18
   NAD + L-Inositol <-> 2-Inosose + NADH + H+  (cytosol)
   Genes: muh:HYN43_022425

Genes: vhl:BME96_16225, pkt:AT984_10380, lua:D4A81_11500, upv:EJN92_03410, rgu:A4W93_04245, ljo:LJ_0195, spik:EXU85_08220, jas:FJQ89_01375, vne:CFK40_04740, masy:DPH57_25640, ecas:ECBG_01852, myl:C3E77_01360, rix:RO1_11970, mfz:AOB57_010525, eat:EAT1b_2794, ecas:ECBG_02166, muh:HYN43_022425